Glycerophospholipid metabolism in Bacillus sinesaloumensis Marseille P3516
Subsystem of EMBL GEMs Bacillus sinesaloumensis Marseille P3516, a genome-scale metabolic model of Bacillus sinesaloumensis Marseille P3516. It holds 79 reactions and 11 genes.
The model file names no subsystems; reactions are grouped by the subsystem or pathway that their identifiers have in BiGG, VMH, KEGG or MetaCyc, so a group may be only a fragment of its pathway.

1. Acyl-(acyl carrier protein):phosphate acyltransferase (C12:0)
   Dodecanoyl-ACP (n-C12:0ACP) + H+ + Phosphate => Acyl carrier protein + Dodecanoly-phosphate (n-C12:0)  (cytosol)
   Genes: WP_077617784.1

2. Acyl-phosphate:glycerol-3-phosphate acyltransferase (C12:0)
   Dodecanoly-phosphate (n-C12:0) + Glycerol 3-phosphate => 1-dodecanoyl-sn-glycerol 3-phosphate + H+ + Phosphate  (cytosol)
   Genes: WP_077617938.1 or WP_077619185.1

3. 1-tetradecanoyl-sn-glycerol 3-phosphate O-acyltransferase (n-C12:0), EC 2.3.1.51
   1-dodecanoyl-sn-glycerol 3-phosphate + Dodecanoyl-ACP (n-C12:0ACP) => Acyl carrier protein + 1,2-didodecanoyl-sn-glycerol 3-phosphate  (cytosol)

4. CDP-diacylglycerol synthetase (n-C12:0), EC 2.7.7.41
   CTP + H+ + 1,2-didodecanoyl-sn-glycerol 3-phosphate => CDP-1,2-didodecanoylglycerol + Diphosphate  (cytosol)
   Genes: WP_077619062.1

5. Phosphatidylserine syntase (n-C12:0), EC 2.7.8.8
   CDP-1,2-didodecanoylglycerol + L-Serine => CMP + H+ + Phosphatidylserine (didodecanoyl, n-C12:0)  (cytosol)
   Genes: WP_077618884.1

6. Phosphatidylserine decarboxylase (n-C12:0), EC 4.1.1.65
   H+ + Phosphatidylserine (didodecanoyl, n-C12:0) => CO2 + Phosphatidylethanolamine (didodecanoyl, n-C12:0)  (cytosol)

7. Acyl-(acyl carrier protein):phosphate acyltransferase (C14:0)
   H+ + Myristoyl-ACP (n-C14:0ACP) + Phosphate => Acyl carrier protein + Tetradecanoyl-phosphate (n-C14:0)  (cytosol)
   Genes: WP_077617784.1

8. Acyl-phosphate:glycerol-3-phosphate acyltransferase (C14:0)
   Glycerol 3-phosphate + Tetradecanoyl-phosphate (n-C14:0) => 1-tetradecanoyl-sn-glycerol 3-phosphate + H+ + Phosphate  (cytosol)
   Genes: WP_077617938.1 or WP_077619185.1

9. 1-tetradecanoyl-sn-glycerol 3-phosphate O-acyltransferase (n-C14:0), EC 2.3.1.51
   1-tetradecanoyl-sn-glycerol 3-phosphate + Myristoyl-ACP (n-C14:0ACP) => Acyl carrier protein + 1,2-ditetradecanoyl-sn-glycerol 3-phosphate  (cytosol)

10. CDP-diacylglycerol synthetase (n-C14:0), EC 2.7.7.41
   CTP + H+ + 1,2-ditetradecanoyl-sn-glycerol 3-phosphate => CDP-1,2-ditetradecanoylglycerol + Diphosphate  (cytosol)
   Genes: WP_077619062.1

11. Phosphatidylserine syntase (n-C14:0)
   CDP-1,2-ditetradecanoylglycerol + L-Serine => CMP + H+ + Phosphatidylserine (ditetradecanoyl, n-C14:0)  (cytosol)
   Genes: WP_077618884.1

12. Phosphatidylserine decarboxylase (n-C14:0)
   H+ + Phosphatidylserine (ditetradecanoyl, n-C14:0) => CO2 + Phosphatidylethanolamine (ditetradecanoyl, n-C14:0)  (cytosol)

13. Acyl-(acyl carrier protein):phosphate acyltransferase (C14:1)
   H+ + Phosphate + Cis-tetradec-7-enoyl-[acyl-carrier protein] (n-C14:1) => Acyl carrier protein + Tetradecanoyl-phosphate (n-C14:1)  (cytosol)
   Genes: WP_077617784.1

14. Acyl-phosphate:glycerol-3-phosphate acyltransferase (C14:1)
   Glycerol 3-phosphate + Tetradecanoyl-phosphate (n-C14:1) => 1-tetradec-7-enoyl-sn-glycerol 3-phosphate + H+ + Phosphate  (cytosol)
   Genes: WP_077617938.1 or WP_077619185.1

15. 1-tetradec-7-enoyl-sn-glycerol 3-phosphate O-acyltransferase (n-C14:1), EC 2.3.1.51
   1-tetradec-7-enoyl-sn-glycerol 3-phosphate + Cis-tetradec-7-enoyl-[acyl-carrier protein] (n-C14:1) => Acyl carrier protein + 1,2-ditetradec-7-enoyl-sn-glycerol 3-phosphate  (cytosol)

16. Acyl-(acyl carrier protein):phosphate acyltransferase (C16:0)
   H+ + Palmitoyl-ACP (n-C16:0ACP) + Phosphate => Acyl carrier protein + Hexadecanoyl-phosphate (n-C16:0)  (cytosol)
   Genes: WP_077617784.1

17. Acyl-phosphate:glycerol-3-phosphate acyltransferase (C16:0)
   Glycerol 3-phosphate + Hexadecanoyl-phosphate (n-C16:0) => 1-hexadecanoyl-sn-glycerol 3-phosphate + H+ + Phosphate  (cytosol)
   Genes: WP_077617938.1 or WP_077619185.1

18. 1-hexadecanoyl-sn-glycerol 3-phosphate O-acyltransferase (n-C16:0), EC 2.3.1.51
   1-hexadecanoyl-sn-glycerol 3-phosphate + Palmitoyl-ACP (n-C16:0ACP) => Acyl carrier protein + 1,2-dihexadecanoyl-sn-glycerol 3-phosphate  (cytosol)
   Genes: WP_077621012.1

19. CDP-diacylglycerol synthetase (n-C16:0), EC 2.7.7.41
   CTP + H+ + 1,2-dihexadecanoyl-sn-glycerol 3-phosphate => CDP-1,2-dihexadecanoylglycerol + Diphosphate  (cytosol)
   Genes: WP_077619062.1

20. Phosphatidylserine syntase (n-C16:0), EC 2.7.8.8
   CDP-1,2-dihexadecanoylglycerol + L-Serine => CMP + H+ + Phosphatidylserine (dihexadecanoyl, n-C16:0)  (cytosol)
   Genes: WP_077618884.1

21. Phosphatidylserine decarboxylase (n-C16:0), EC 4.1.1.65
   H+ + Phosphatidylserine (dihexadecanoyl, n-C16:0) => CO2 + Phosphatidylethanolamine (dihexadecanoyl, n-C16:0)  (cytosol)

22. Acyl-(acyl carrier protein):phosphate acyltransferase (C16:1)
   H+ + Cis-hexadec-9-enoyl-[acyl-carrier protein] (n-C16:1) + Phosphate => Acyl carrier protein + Hexadecanoyl-phosphate (n-C16:1)  (cytosol)
   Genes: WP_077617784.1

23. Acyl-phosphate:glycerol-3-phosphate acyltransferase (C16:1)
   Glycerol 3-phosphate + Hexadecanoyl-phosphate (n-C16:1) => 1-hexadec-9-enoyl-sn-glycerol 3-phosphate + H+ + Phosphate  (cytosol)
   Genes: WP_077617938.1 or WP_077619185.1

24. 1-hexadec-7-enoyl-sn-glycerol 3-phosphate O-acyltransferase (n-C16:1), EC 2.3.1.51
   1-hexadec-9-enoyl-sn-glycerol 3-phosphate + Cis-hexadec-9-enoyl-[acyl-carrier protein] (n-C16:1) => Acyl carrier protein + 1,2-dihexadec-9-enoyl-sn-glycerol 3-phosphate  (cytosol)
   Genes: WP_077621012.1

25. CDP-diacylglycerol synthetase (n-C16:1), EC 2.7.7.41
   CTP + H+ + 1,2-dihexadec-9-enoyl-sn-glycerol 3-phosphate => CDP-1,2-dihexadec-9-enoylglycerol + Diphosphate  (cytosol)
   Genes: WP_077619062.1

26. Phosphatidylglycerol synthase (n-C16:1), EC 2.7.8.5
   CDP-1,2-dihexadec-9-enoylglycerol + Glycerol 3-phosphate => CMP + H+ + Phosphatidylglycerophosphate (dihexadec-9-enoyl, n-C16:1)  (cytosol)

27. Phosphatidylglycerol phosphate phosphatase (n-C16:1), EC 3.1.3.27
   H2O + Phosphatidylglycerophosphate (dihexadec-9-enoyl, n-C16:1) => Phosphatidylglycerol (dihexadec-9-enoyl, n-C16:1) + Phosphate  (cytosol)

28. Acyl-(acyl carrier protein):phosphate acyltransferase (C18:0)
   H+ + Octadecanoyl-ACP (n-C18:0ACP) + Phosphate => Acyl carrier protein + Octadecanoyl-phosphate (n-C18:0)  (cytosol)
   Genes: WP_077617784.1

29. Acyl-phosphate:glycerol-3-phosphate acyltransferase (C18:0)
   Glycerol 3-phosphate + Octadecanoyl-phosphate (n-C18:0) => 1-octadecanoyl-sn-glycerol 3-phosphate + H+ + Phosphate  (cytosol)
   Genes: WP_077617938.1 or WP_077619185.1

30. 1-octadecanoyl-sn-glycerol 3-phosphate O-acyltransferase (n-C18:0), EC 2.3.1.51
   1-octadecanoyl-sn-glycerol 3-phosphate + Octadecanoyl-ACP (n-C18:0ACP) => Acyl carrier protein + 1,2-dioctadecanoyl-sn-glycerol 3-phosphate  (cytosol)
   Genes: WP_077621012.1

31. CDP-diacylglycerol synthetase (n-C18:0), EC 2.7.7.41
   CTP + H+ + 1,2-dioctadecanoyl-sn-glycerol 3-phosphate => CDP-1,2-dioctadecanoylglycerol + Diphosphate  (cytosol)
   Genes: WP_077619062.1

32. Phosphatidylserine syntase (n-C18:0), EC 2.7.8.8
   CDP-1,2-dioctadecanoylglycerol + L-Serine => CMP + H+ + Phosphatidylserine (dioctadecanoyl, n-C18:0)  (cytosol)
   Genes: WP_077618884.1

33. Phosphatidylserine decarboxylase (n-C18:0), EC 4.1.1.65
   H+ + Phosphatidylserine (dioctadecanoyl, n-C18:0) => CO2 + Phosphatidylethanolamine (dioctadecanoyl, n-C18:0)  (cytosol)

34. Acyl-(acyl carrier protein):phosphate acyltransferase (C18:1)
   H+ + Cis-octadec-11-enoyl-[acyl-carrier protein] (n-C18:1) + Phosphate => Acyl carrier protein + Octadecanoyl-phosphate (n-C18:1)  (cytosol)
   Genes: WP_077617784.1

35. Acyl-phosphate:glycerol-3-phosphate acyltransferase (C18:1)
   Glycerol 3-phosphate + Octadecanoyl-phosphate (n-C18:1) => 1-octadec-11-enoyl-sn-glycerol 3-phosphate + H+ + Phosphate  (cytosol)
   Genes: WP_077617938.1 or WP_077619185.1

36. 1-octadec-7-enoyl-sn-glycerol 3-phosphate O-acyltransferase (n-C18:1), EC 2.3.1.51
   1-octadec-11-enoyl-sn-glycerol 3-phosphate + Cis-octadec-11-enoyl-[acyl-carrier protein] (n-C18:1) => Acyl carrier protein + 1,2-dioctadec-11-enoyl-sn-glycerol 3-phosphate  (cytosol)
   Genes: WP_077621012.1

37. CDP-diacylglycerol synthetase (n-C18:1), EC 2.7.7.41
   CTP + H+ + 1,2-dioctadec-11-enoyl-sn-glycerol 3-phosphate => CDP-1,2-dioctadec-11-enoylglycerol + Diphosphate  (cytosol)
   Genes: WP_077619062.1

38. Phosphatidylserine syntase (n-C18:1), EC 2.7.8.8
   CDP-1,2-dioctadec-11-enoylglycerol + L-Serine => CMP + H+ + Phosphatidylserine (dioctadec-11-enoyl, n-C18:1)  (cytosol)
   Genes: WP_077618884.1

39. Phosphatidylserine decarboxylase (n-C18:1), EC 4.1.1.65
   H+ + Phosphatidylserine (dioctadec-11-enoyl, n-C18:1) => CO2 + Phosphatidylethanolamine (dioctadec-11-enoyl, n-C18:1)  (cytosol)

40. Lysophospholipase L2 (2-acylglycerophosphotidate, n-C14:1), EC 3.1.1.5
   2-tetradec-7-enoyl-sn-glycerol 3-phosphate + H2O => Glycerol 3-phosphate + 2 H+ + Tetradecenoate (n-C14:1)  (cytosol)

41. Glycerol-3-phosphate acyltransferase (C12:0), EC 2.3.1.15
   Dodecanoyl-ACP (n-C12:0ACP) + Glycerol 3-phosphate => 1-dodecanoyl-sn-glycerol 3-phosphate + Acyl carrier protein  (cytosol)
   Genes: WP_077617784.1

42. Glycerol-3-phosphate acyltransferase (C14:0), EC 2.3.1.15
   Glycerol 3-phosphate + Myristoyl-ACP (n-C14:0ACP) => 1-tetradecanoyl-sn-glycerol 3-phosphate + Acyl carrier protein  (cytosol)
   Genes: WP_077617784.1

43. Glycerol-3-phosphate acyltransferase (C16:0), EC 2.3.1.15
   Glycerol 3-phosphate + Palmitoyl-ACP (n-C16:0ACP) => 1-hexadecanoyl-sn-glycerol 3-phosphate + Acyl carrier protein  (cytosol)
   Genes: WP_077617784.1 or WP_077617938.1

44. Glycerol-3-phosphate acyltransferase (C16:1), EC 2.3.1.15
   Glycerol 3-phosphate + Cis-hexadec-9-enoyl-[acyl-carrier protein] (n-C16:1) => 1-hexadec-9-enoyl-sn-glycerol 3-phosphate + Acyl carrier protein  (cytosol)
   Genes: WP_077617784.1 or WP_077617938.1

45. Glycerol-3-phosphate acyltransferase (C18:0), EC 2.3.1.15
   Glycerol 3-phosphate + Octadecanoyl-ACP (n-C18:0ACP) => 1-octadecanoyl-sn-glycerol 3-phosphate + Acyl carrier protein  (cytosol)
   Genes: WP_077617784.1 or WP_077617938.1

46. Glycerol-3-phosphate acyltransferase (C18:1), EC 2.3.1.15
   Glycerol 3-phosphate + Cis-octadec-11-enoyl-[acyl-carrier protein] (n-C18:1) => 1-octadec-11-enoyl-sn-glycerol 3-phosphate + Acyl carrier protein  (cytosol)
   Genes: WP_077617784.1 or WP_077617938.1

47. Glycerol-3-phosphate dehydrogenase (NAD), EC 1.1.1.94
   Glycerol 3-phosphate + NAD+ <=> Dihydroxyacetone phosphate + H+ + NADH  (cytosol)
   Genes: WP_077618614.1

48. Glycerol 3 phosphate dehydrogenase  menaquinone 7
   Glycerol 3-phosphate + Menaquinone 7 => Dihydroxyacetone phosphate + Menaquinol 7  (cytosol)
   Genes: WP_077617074.1

49. 2-acyl-glycerophospho-ethanolamine acyltransferase (n-C14:1)
   2-Acyl-sn-glycero-3-phosphoethanolamine (n-C14:1) + ATP + Tetradecenoate (n-C14:1) => AMP + Phosphatidylethanolamine (ditetradec-7-enoyl, n-C14:1) + Diphosphate  (cytosol)

50. Lysophospholipase L2 (2-acylglycerophosphotidate, n-C16:0), EC 3.1.1.5
   2-hexadecanoyl-sn-glycerol 3-phosphate + H2O => Glycerol 3-phosphate + 2 H+ + Hexadecanoate (n-C16:0)  (cytosol)

51. Lysophospholipase L2 (2-acylglycerophosphotidate, n-C16:1)
   2-hexadec-9-enoyl-sn-glycerol 3-phosphate + H2O => Glycerol 3-phosphate + 2 H+ + Hexadecenoate (n-C16:1)  (cytosol)

52. 2-acyl-glycerophospho-ethanolamine acyltransferase (n-C16:1)
   2-Acyl-sn-glycero-3-phosphoethanolamine (n-C16:1) + ATP + Hexadecenoate (n-C16:1) => AMP + Phosphatidylethanolamine (dihexadec-9enoyl, n-C16:1) + Diphosphate  (cytosol)

53. Lysophospholipase L2 (2-acylglycerophosphotidate, n-C18:0), EC 3.1.1.5
   2-octadecanoyl-sn-glycerol 3-phosphate + H2O => Glycerol 3-phosphate + 2 H+ + Octadecanoate (n-C18:0)  (cytosol)

54. Lysophospholipase L2 (2-acylglycerophosphotidate, n-C18:1)
   2-octadec-11-enoyl-sn-glycerol 3-phosphate + H2O => Glycerol 3-phosphate + 2 H+ + Octadecenoate (n-C18:1)  (cytosol)

55. Lysophospholipase L2 (2-acylglycerophosphoethanolamine, n-C16:0), EC 3.1.1.5
   2-Acyl-sn-glycero-3-phosphoethanolamine (n-C16:0) + H2O => Sn-Glycero-3-phosphoethanolamine + H+ + Hexadecanoate (n-C16:0)  (cytosol)
   Genes: WP_077617064.1

56. Glycerophosphodiester phosphodiesterase (Glycerophosphoethanolamine), EC 3.1.4.46
   Sn-Glycero-3-phosphoethanolamine + H2O => Ethanolamine + Glycerol 3-phosphate + H+  (cytosol)
   Genes: WP_077618733.1 or WP_077620697.1

57. Lysophospholipase L2 (2-acylglycerophosphoethanolamine, n-C18:0), EC 3.1.1.5
   2-Acyl-sn-glycero-3-phosphoethanolamine (n-C18:0) + H2O => Sn-Glycero-3-phosphoethanolamine + H+ + Octadecanoate (n-C18:0)  (cytosol)
   Genes: WP_077617064.1

58. Lysophospholipase L2 (2-acylglycerophosphoglycerol, n-C16:1)
   2-Acyl-sn-glycero-3-phosphoglycerol (n-C16:1) + H2O => Glycerophosphoglycerol + H+ + Hexadecenoate (n-C16:1)  (cytosol)

59. Glycerophosphodiester phosphodiesterase (Glycerophosphoglycerol), EC 3.1.4.46
   Glycerophosphoglycerol + H2O => Glycerol + Glycerol 3-phosphate + H+  (cytosol)
   Genes: WP_077618733.1 or WP_077620697.1

60. Phospholipase A1 (phosphatidate, n-C14:1) (periplasm), EC 3.1.1.32
   H2O + 1,2-ditetradec-7-enoyl-sn-glycerol 3-phosphate => 2-tetradec-7-enoyl-sn-glycerol 3-phosphate + Tetradecenoate (n-C14:1)  (periplasm)

61. Phospholipase A1 (phosphatidate, n-C16:0) (periplasm), EC 3.1.1.32
   H2O + 1,2-dihexadecanoyl-sn-glycerol 3-phosphate => 2-hexadecanoyl-sn-glycerol 3-phosphate + Hexadecanoate (n-C16:0)  (periplasm)

62. Phospholipase A1 (phosphatidate, n-C16:1) (periplasm)
   H2O + 1,2-dihexadec-9-enoyl-sn-glycerol 3-phosphate => 2-hexadec-9-enoyl-sn-glycerol 3-phosphate + Hexadecenoate (n-C16:1)  (periplasm)

63. Phospholipase A1 (phosphatidate, n-C18:0) (periplasm), EC 3.1.1.32
   H2O + 1,2-dioctadecanoyl-sn-glycerol 3-phosphate => 2-octadecanoyl-sn-glycerol 3-phosphate + Octadecanoate (n-C18:0)  (periplasm)

64. Phospholipase A1 (phosphatidate, n-C18:1) (periplasm)
   H2O + 1,2-dioctadec-11-enoyl-sn-glycerol 3-phosphate => 2-octadec-11-enoyl-sn-glycerol 3-phosphate + Octadecenoate (n-C18:1)  (periplasm)

65. Phospholipase A1 (phosphatidylethanolamine, n-C14:1) (periplasm)
   H2O + Phosphatidylethanolamine (ditetradec-7-enoyl, n-C14:1) => 2-Acyl-sn-glycero-3-phosphoethanolamine (n-C14:1) + H+ + Tetradecenoate (n-C14:1)  (periplasm)

66. Phospholipase A1 (phosphatidylethanolamine, n-C16:0) (periplasm), EC 3.1.1.32
   H2O + Phosphatidylethanolamine (dihexadecanoyl, n-C16:0) => 2-Acyl-sn-glycero-3-phosphoethanolamine (n-C16:0) + H+ + Hexadecanoate (n-C16:0)  (periplasm)

67. Phospholipase A1 (phosphatidylethanolamine, n-C16:1) (periplasm)
   H2O + Phosphatidylethanolamine (dihexadec-9enoyl, n-C16:1) => 2-Acyl-sn-glycero-3-phosphoethanolamine (n-C16:1) + H+ + Hexadecenoate (n-C16:1)  (periplasm)

68. Phospholipase A1 (phosphatidylethanolamine, n-C18:0) (periplasm), EC 3.1.1.32
   H2O + Phosphatidylethanolamine (dioctadecanoyl, n-C18:0) => 2-Acyl-sn-glycero-3-phosphoethanolamine (n-C18:0) + H+ + Octadecanoate (n-C18:0)  (periplasm)

69. Phospholipase A1 (phosphatidylglycerol, n-C16:1) (periplasm)
   H2O + Phosphatidylglycerol (dihexadec-9-enoyl, n-C16:1) => 2-Acyl-sn-glycero-3-phosphoglycerol (n-C16:1) + H+ + Hexadecenoate (n-C16:1)  (periplasm)

70. Phospholipase A2 (phosphatidate, n-C12:0) (periplasm), EC 3.1.1.4
   H2O + 1,2-didodecanoyl-sn-glycerol 3-phosphate => 1-dodecanoyl-sn-glycerol 3-phosphate + Dodecanoate (n-C12:0) + H+  (periplasm)

71. Lysophospholipase L1 (2-acylglycerophosphotidate, n-C12:0) (periplasm), EC 3.1.1.5
   1-dodecanoyl-sn-glycerol 3-phosphate + H2O => Dodecanoate (n-C12:0) + Glycerol 3-phosphate + H+  (periplasm)

72. Phospholipase A2 (phosphatidate, n-C14:0) (periplasm), EC 3.1.1.4
   H2O + 1,2-ditetradecanoyl-sn-glycerol 3-phosphate => 1-tetradecanoyl-sn-glycerol 3-phosphate + H+ + Tetradecanoate (n-C14:0)  (periplasm)

73. Lysophospholipase L1 (2-acylglycerophosphotidate, n-C14:0) (periplasm), EC 3.1.1.5
   1-tetradecanoyl-sn-glycerol 3-phosphate + H2O => Glycerol 3-phosphate + H+ + Tetradecanoate (n-C14:0)  (periplasm)

74. Phospholipase A2 (phosphatidylethanolamine, n-C12:0) (periplasm)
   H2O + Phosphatidylethanolamine (didodecanoyl, n-C12:0) => 1-Acyl-sn-glycero-3-phosphoethanolamine (n-C12:0) + Dodecanoate (n-C12:0) + H+  (periplasm)

75. Lysophospholipase L1 (2-acylglycerophosphoethanolamine, n-C12:0) (periplasm)
   1-Acyl-sn-glycero-3-phosphoethanolamine (n-C12:0) + H2O => Dodecanoate (n-C12:0) + Sn-Glycero-3-phosphoethanolamine + H+  (periplasm)

76. Phospholipase A2 (phosphatidylethanolamine, n-C14:0) (periplasm)
   H2O + Phosphatidylethanolamine (ditetradecanoyl, n-C14:0) => 1-Acyl-sn-glycero-3-phosphoethanolamine (n-C14:0) + H+ + Tetradecanoate (n-C14:0)  (periplasm)

77. Lysophospholipase L1 (2-acylglycerophosphoethanolamine, n-C14:0) (periplasm)
   1-Acyl-sn-glycero-3-phosphoethanolamine (n-C14:0) + H2O => Sn-Glycero-3-phosphoethanolamine + H+ + Tetradecanoate (n-C14:0)  (periplasm)

78. Phospholipase A2 (phosphatidylethanolamine, n-C18:1) (periplasm)
   H2O + Phosphatidylethanolamine (dioctadec-11-enoyl, n-C18:1) => 1-Acyl-sn-glycero-3-phosphoethanolamine (n-C18:1) + H+ + Octadecenoate (n-C18:1)  (periplasm)

79. Lysophospholipase L1 (2-acylglycerophosphoethanolamine, n-C18:1) (periplasm)
   1-Acyl-sn-glycero-3-phosphoethanolamine (n-C18:1) + H2O => Sn-Glycero-3-phosphoethanolamine + H+ + Octadecenoate (n-C18:1)  (periplasm)